A KEGG organism pathway
Organism: Methanospirillum lacunae (Prokaryotes > Archaea > Methanobacteriota > Methanospirillum)
The steps and any description are KEGG's general ones. This genome's genes are matched to them by orthology.
Only part of this genome's gene assignments is listed here.

## Reactions
(2S,4S)-4-Hydroxy-2,3,4,5-tetrahydrodipicolinate => 2,3,4,5-Tetrahydrodipicolinate. 2,3,4,5-Tetrahydrodipicolinate + NAD+ + H2O <=> (2S,4S)-4-Hydroxy-2,3,4,5-tetrahydrodipicolinate + NADH + H+ (R04198, EC 1.17.1.8). Catalysed by 4-hydroxy-tetrahydrodipicolinate reductase: dapB (ACKUB0_12240).
(2S,4S)-4-Hydroxy-2,3,4,5-tetrahydrodipicolinate => 2,3,4,5-Tetrahydrodipicolinate. 2,3,4,5-Tetrahydrodipicolinate + NADP+ + H2O <=> (2S,4S)-4-Hydroxy-2,3,4,5-tetrahydrodipicolinate + NADPH + H+ (R04199, EC 1.17.1.8). Catalysed by 4-hydroxy-tetrahydrodipicolinate reductase: dapB.
N-Acetyl-L-glutamate => N-Acetyl-L-glutamate 5-phosphate. ATP + N-Acetyl-L-glutamate <=> ADP + N-Acetyl-L-glutamate 5-phosphate (R02649, EC 2.7.2.8). Catalysed by acetylglutamate kinase: argB (ACKUB0_04075).
N-Acetyl-L-glutamate 5-phosphate => N-Acetyl-L-glutamate 5-semialdehyde. N-Acetyl-L-glutamate 5-semialdehyde + Orthophosphate + NADP+ <=> N-Acetyl-L-glutamate 5-phosphate + NADPH + H+ (R03443, EC 1.2.1.38). Catalysed by N-acetyl-gamma-glutamyl-phosphate reductase: argC (ACKUB0_04090).
Glycerone phosphate <=> D-Glyceraldehyde 3-phosphate. D-Glyceraldehyde 3-phosphate <=> Glycerone phosphate (R01015, EC 5.3.1.1). Catalysed by triosephosphate isomerase (TIM): tpiA (ACKUB0_10980).
3-Phospho-D-glycerate <=> 2-Phospho-D-glycerate. 2-Phospho-D-glycerate <=> 3-Phospho-D-glycerate (R01518, EC 5.4.2.11). Catalysed by 2,3-bisphosphoglycerate-dependent phosphoglycerate mutase: gpmA (ACKUB0_04535).

This pathway is Biosynthesis of amino acids - Methanospirillum lacunae.
KEGG pathway mlaa01230
Class: Pathway map

This map presents a modular architecture of the biosynthesis pathways of twenty amino acids, which may be viewed as consisting of the core part and its extensions. The core part is the KEGG module for conversion of three-carbon compounds from glyceraldehyde-3P to pyruvate, together with the pathways around serine and glycine. This KEGG module is the most conserved one in the KEGG MODULE database and is found in almost all the completely sequenced genomes. The extensions are the pathways containing the reaction modules RM001, RM033, RM032, and RM002 for biosynthesis of branched-chain amino acids (left) and basic amino acids (bottom), and the pathways for biosynthesis of histidine and aromatic amino acids (top right). It is interesting to note that the so-called essential amino acids that cannot be synthesized in human and other organisms generally appear in these extensions. Furthermore, the bottom extension of basic amino acids appears to be most divergent containing multiple pathways for lysine biosynthesis and multiple gene sets for arginine biosynthesis.
